iMP240 (Fxe/biomodels): Membrane Lipid Metabolism
Organism: an organism or community that the file does not name
5 reactions and 7 genes.

1. acetyl-CoA carboxylase, reversible reaction (ACCOACr), EC 6.4.1.2
   Acetyl-CoA_C23H34N7O17P3S + ATP_C10H12N5O13P3 + Bicarbonate_CHO3 → ADP_C10H12N5O10P2 + H+_H + Malonyl-CoA_C24H33N7O19P3S + Phosphate_HO4P  (cytosol)
   Genes: BLBBGE_154 and BLBBGE_516 and BLBBGE_517 and BLBBGE_477

2. beta-ketoacyl-ACP synthase (3) (KAS15), EC 2.3.1.180
   Acetyl-CoA_C23H34N7O17P3S + H+_H + Malonyl-[acyl-carrier protein]_C14H22N2O10PRS → Acetoacetyl-ACP_C15H25N2O9PRS + CO2_CO2 + Coenzyme A_C21H32N7O16P3S  (cytosol)
   Genes: BLBBGE_111

3. Malonyl-CoA-ACP transacylase (MCOATA), EC 2.3.1.39
   acyl carrier protein_C11H21N2O7PRS + Malonyl-CoA_C24H33N7O19P3S → Coenzyme A_C21H32N7O16P3S + Malonyl-[acyl-carrier protein]_C14H22N2O10PRS  (cytosol)
   Genes: BLBBGE_538

4. Phosphatidylserine syntase (n-C12:0) (PSSA120), EC 2.7.8.8
   CDP-1,2-didodecanoylglycerol_C36H63N3O15P2 + L-Serine_C3H7NO3 → CMP_C9H12N3O8P + H+_H + phosphatidylserine (didodecanoyl, n-C12:0)_C30H57N1O10P1  (cytosol)
   Genes: BLBBGE_532

5. Phosphatidylserine syntase (n-C16:0) (PSSA160), EC 2.7.8.8
   CDP-1,2-dihexadecanoylglycerol_C44H79N3O15P2 + L-Serine_C3H7NO3 → CMP_C9H12N3O8P + H+_H + phosphatidylserine (dihexadecanoyl, n-C16:0)_C38H73N1O10P1  (cytosol)
   Genes: BLBBGE_532